Pentose and glucuronate interconversions in Aeromonas salmonicida subsp. salmonicida A449
Subsystem of KBase model GCF_000196395.1, a genome-scale metabolic model of Aeromonas salmonicida subsp. salmonicida A449. It holds 5 reactions and 4 genes.
The model file names no subsystems; reactions are grouped by the subsystem or pathway that their identifiers have in BiGG, VMH, KEGG or MetaCyc, so a group may be only a fragment of its pathway.

- ATP + D-Ribulose <-> ADP + H+ + D-Ribulose5-phosphate in the cytosol. ATP:D-ribulose 5-phosphotransferase (EC 2.7.1.16, 2.7.1.47), encoded by ASA_RS11990.
- L-Arabinose <-> L-Ribulose in the cytosol. L-Arabinose aldose-ketose-isomerase (EC 5.3.1.4), encoded by ASA_RS12000.
- ATP + L-Ribulose <-> ADP + H+ + L-ribulose-5-phosphate in the cytosol. ATP:L-ribulose 5-phosphotransferase (EC 2.7.1.16), encoded by ASA_RS11990.
- L-ribulose-5-phosphate <-> D-Xylulose5-phosphate in the cytosol. L-ribulose-5-phosphate 4-epimerase (EC 5.1.3.4), encoded by ASA_RS11995.
- UTP + Glucose-1-phosphate <-> PPi + UDP-glucose in the cytosol. UTP:alpha-D-glucose-1-phosphate uridylyltransferase (EC 2.7.7.9), encoded by ASA_RS04200.

Genes: ASA_RS11995, ASA_RS11990, ASA_RS12000, ASA_RS04200